Threonine and Lysine Metabolism in an organism or community that the file does not name
Subsystem of ModelinRefCondition_2dhp (SystemsBioinformatics/cbmpy), a genome-scale metabolic model of an organism or community that the file does not name. It holds 10 reactions.
The model file names no subsystems; reactions are grouped by the subsystem or pathway that their identifiers have in BiGG, VMH, KEGG or MetaCyc, so a group may be only a fragment of its pathway.

1. homoserine kinase, EC 2.7.1.39
   ATP + L-Homoserine => ADP + H+ + O-Phospho-L-homoserine  (cytosol)

2. threonine synthase, EC 4.2.3.1
   H2O + O-Phospho-L-homoserine => Phosphate + L-Threonine  (cytosol)

3. succinyl-diaminopimelate desuccinylase, EC 3.5.1.18
   H2O + N-Succinyl-LL-2,6-diaminoheptanedioate => LL-2,6-Diaminoheptanedioate + Succinate  (cytosol)

4. diaminopimelate epimerase, EC 5.1.1.7
   LL-2,6-Diaminoheptanedioate <=> meso-2,6-Diaminoheptanedioate  (cytosol)

5. diaminopimelate decarboxylase, EC 4.1.1.20
   H+ + meso-2,6-Diaminoheptanedioate => CO2 + L-Lysine  (cytosol)

6. lysine decarboxylase, EC 4.1.1.18
   H+ + L-Lysine => CO2 + 1,5-Diaminopentane  (cytosol)

7. succinyldiaminopimelate transaminase, EC 2.6.1.17
   2-Oxoglutarate + N-Succinyl-LL-2,6-diaminoheptanedioate <=> L-Glutamate + N-Succinyl-2-L-amino-6-oxoheptanedioate  (cytosol)

8. dihydrodipicolinate synthase
   Pyruvate + L-Aspartate 4-semialdehyde => H+ + 2 H2O + 2,3-Dihydrodipicolinate  (cytosol)

9. dihydrodipicolinate reductase (NADPH), EC 1.3.1.26
   H+ + Nicotinamide adenine dinucleotide phosphate - reduced + 2,3-Dihydrodipicolinate => Nicotinamide adenine dinucleotide phosphate + 2,3,4,5-Tetrahydrodipicolinate  (cytosol)

10. tetrahydrodipicolinate succinylase, EC 2.3.1.117
   H2O + 2,3,4,5-Tetrahydrodipicolinate + Succinyl-CoA => Coenzyme A + N-Succinyl-2-L-amino-6-oxoheptanedioate  (cytosol)